L-lysine fermentation to acetate and butanoate in [Clostridium] innocuum
Subsystem of I46 (AGStecher/OMM12-Resource), a genome-scale metabolic model of [Clostridium] innocuum. It holds 5 reactions and 8 genes.

reaction | equation | compartment | EC | gene rule | PMID
acetyl-CoA:phosphate acetyltransferase | Phosphate + Acetyl-CoA <=> CoA + Acetylphosphate | cytosol | 2.3.1.8 | QQR25015_1 or QQR26003_1 or QQR27922_1 | -
ATP:acetate phosphotransferase | ATP + Acetate <=> ADP + Acetylphosphate | cytosol | 2.7.2.1 | QQR26084_1 | -
Acetyl-CoA:acetyl-CoA C-acetyltransferase | 2 Acetyl-CoA <=> CoA + Acetoacetyl-CoA | cytosol | 2.3.1.16, 2.3.1.9 | QQR26025_1 or QQR26026_1 | -
Butyryl-CoA dehydrogenase (Etf complex) | 2 NADH + Crotonyl-CoA + 2 Oxidizedferredoxin => 2 NAD + Butyryl-CoA + 2 Reducedferredoxin | cytosol | 1.3.1.109 | QQR26028_1 and QQR26029_1 | -
butanoyl-CoA:acetyl-CoA C-butanoyltransferase | Acetyl-CoA + Butyryl-CoA <=> CoA + 3-Oxohexanoyl-CoA | cytosol | 2.3.1.9, 2.3.1.16 | QQR26025_1 or QQR26026_1 | -

Genes: QQR25015_1, QQR26003_1, QQR27922_1, QQR26025_1, QQR26026_1, QQR26084_1, QQR26028_1, QQR26029_1